BTH_with_gprs.xml~ (wbryant/incognito): Starch and sucrose metabolism
Organism: Bacteroides thetaiotaomicron VPI-5482
8 reactions and 21 genes.
The model file names no subsystems; reactions are grouped by the subsystem or pathway that their identifiers have in BiGG, VMH, KEGG or MetaCyc, so a group may be only a fragment of its pathway.

1. alpha-amylase, extracellular (strch1 -> strch2) (AMY1e)
   8 H2O + starch, structure 1 (1,6-{7[1,4-Glc], 4[1,4-Glc]}) => 8 D-Glucose + starch, structure 2 (1,6-{2[1,4-Glc], [1,4-Glc]})  (extracellular)
   Genes: (BT_3698 and BT_3701 and BT_3702) or (BT_0773 and BT_3701 and BT_3702) or (BT_4305 and BT_3701 and BT_3702)

2. oligo-1,6-glucosidase (strch2 ->strch3), extracellular (O16G2e)
   H2O + starch, structure 2 (1,6-{2[1,4-Glc], [1,4-Glc]}) => D-Glucose + Maltose  (extracellular)
   Genes: BT_3299

3. alpha-glucosidase, extracellular (MALTe), EC 3.2.1.20
   H2O + Maltose => 2 D-Glucose  (extracellular)
   Genes: BT_3704 or BT_3703

4. 1,4-beta-D-Glucan glucohydrolase (BGLA), EC 3.2.1.21, 3.2.1.74
   H2O + cellobiose => 2 D-Glucose  (cytoplasm)
   Genes: BT_3009 or BT_3300 or BT_3314 or BT_1778

5. Glucose-1-phosphate cytidylyltransferase (EC 2.7.7.33) (G1PCT)
   H+ + CTP + D-Glucose 1-phosphate <=> Diphosphate + CDPglucose  (cytoplasm)
   Genes: BT_1351

6. alpha-glucosidase (MALT), EC 3.2.1.20
   H2O + Maltose => 2 D-Glucose  (cytoplasm)
   Genes: BT_0132 or BT_0683 or BT_2620 or BT_3163 or BT_3169 or BT_3294 or BT_3299 or BT_3664 or BT_4581

7. Maltodextrin glucosidase (maltotriose), extracellular (MLTG1e), EC 3.2.1.20
   H2O + Maltotriose => D-Glucose + Maltose  (extracellular)
   Genes: BT_3703 or BT_3704

8. alpha,alpha-trehalase (TREHe), EC 3.2.1.28
   H2O + Trehalose => 2 D-Glucose  (extracellular)

Genes: BT_3698, BT_3701, BT_3702, BT_0773, BT_4305, BT_3009, BT_3300, BT_3314, BT_1778, BT_1351, BT_0132, BT_0683, BT_2620, BT_3163, BT_3169, BT_3294, BT_3299, BT_3664, BT_4581, BT_3704, BT_3703